AGORA2 Streptococcus sanguinis SK355: Benzoate degradation
Organism: Streptococcus sanguinis SK355
3 reactions and 5 genes.

- 2-Hydroxymuconate <-> 4-Oxalocrotonate in the cytosol. 4-oxalocrotonate tautomerase (EC 5.3.2.6), encoded by WP_002897588.1 or HMPREF9389_RS03040.
- 4-Carboxy-2-hydroxymuconate semialdehyde + H2O <-> 4-Carboxy-2-oxo-4-pentenoate + Formate + H+ in the cytosol. 4-Carboxy-2-hydroxymuconate semialdehyde Hydrolase, encoded by HMPREF9389_RS06260.
- 2-Carboxy-2,5-dihydro-5-oxofuran-2-acetate + H+ -> 5-Oxo-4,5-dihydrofuran-2-acetate + CO2 in the cytosol. 4-carboxymuconolactone decarboxylase (EC 4.1.1.44), encoded by HMPREF9389_RS01155 or WP_002929648.1.